One subsystem of No description (dengxiao01/model_contorl), a genome-scale metabolic model of Mycobacterium tuberculosis variant bovis AF2122/97: 4 reactions and 4 genes.
The model file names no subsystems; reactions are grouped by the subsystem or pathway that their identifiers have in BiGG, VMH, KEGG or MetaCyc, so a group may be only a fragment of its pathway.

1. mnxr101439, EC 1.1.1.27, 1.1.1.299, 1.1.1.37, 1.1.1.82
   NADH + H(+) + oxaloacetate ⇌ (S)-malate + NAD(+)  (generic compartment 1)
   Genes: mdh;BQ2027_MB1272

2. mnxr99705, EC 4.2.1.2
   (S)-malate ⇌ fumarate + H2O  (generic compartment 1)
   Genes: fumC;fum;BQ2027_MB1128C

3. mnxr102243, EC 4.1.1.71
   CO2 + succinate semialdehyde ⇌ H(+) + 2-oxoglutarate  (generic compartment 1)
   Genes: kgd;BQ2027_MB1280C

4. mnxr190844, EC 2.3.3.1, 2.3.3.14, 2.3.3.16, 2.3.3.3, 4.1.3.7
   acetyl-CoA + oxaloacetate + H2O ⇌ citrate + H(+) + CoA  (generic compartment 1)
   Genes: citA;BQ2027_MB0913C

Genes: mdh;BQ2027_MB1272, kgd;BQ2027_MB1280C, citA;BQ2027_MB0913C, fumC;fum;BQ2027_MB1128C

Subsystem: Citric Acid Cycle